Path2Models BMID000000142013: Nitrogen metabolism
Organism: Campylobacter jejuni subsp. jejuni serotype O:23/36 (strain 81-176)
18 reactions and 12 genes.
The model assigns no subsystems; reactions are grouped by the KEGG pathway of their KEGG reaction, so a group may be only a fragment of its pathway. Arrows are two-way because the pipeline did not curate directions.

1. L-Glutamate:ammonia ligase (ADP-forming) (MNXR32767_i), EC 6.3.1.2
   H(+) + L-glutamine zwitterion + ADP + phosphate ⇌ NH4(+) + ATP + L-glutamate  (intracellular)
   Genes: CJJ81176_0722
   KEGG R00253

2. L-Glutamate:NADP+ oxidoreductase (transaminating) (MNXR31609_i), EC 1.4.1.13
   H(+) + 2-oxoglutarate + L-glutamine zwitterion + NADPH ⇌ NADP(+) + 2 L-glutamate  (intracellular)
   Genes: CJJ81176_0033 or CJJ81176_0035 or CJJ81176_0783
   KEGG R00114

3. L-glutamate:NAD+ oxidoreductase (transaminating) (MNXR31608_i), EC 1.4.1.14
   H(+) + NADH(2-) + 2-oxoglutarate + L-glutamine zwitterion ⇌ NAD(+) + 2 L-glutamate  (intracellular)
   Genes: CJJ81176_0033 or CJJ81176_0035 or CJJ81176_0783
   KEGG R00093

4. L-glutamate:NAD+ oxidoreductase (deaminating) (MNXR32818_i), EC 1.4.1.2, 1.4.1.3, 1.4.1.4
   H2O + NAD(+) + L-glutamate ⇌ H(+) + NADH(2-) + NH4(+) + 2-oxoglutarate  (intracellular)
   Genes: CJJ81176_0033 or CJJ81176_0035 or CJJ81176_0783
   KEGG R00243

5. L-Glutamate:NADP+ oxidoreductase (deaminating) (MNXR33333_i), EC 1.4.1.13, 1.4.1.2, 1.4.1.3, 1.4.1.4
   H2O + NADP(+) + L-glutamate ⇌ H(+) + NH4(+) + 2-oxoglutarate + NADPH  (intracellular)
   Genes: CJJ81176_0033 or CJJ81176_0035 or CJJ81176_0783
   KEGG R00248

6. ammonia:ferricytochrome-c oxidoreductase (MNXR16264_i), EC 1.7.2.2
   6 H(+) + nitrite + 6 ferrocytochrome c ⇌ NH4(+) + 2 H2O + 6 ferricytochrome c  (intracellular)
   Genes: CJJ81176_1359 or CJJ81176_1360
   KEGG R05712

7. Nitrile aminohydrolase (MNXR14622_i), EC 3.5.5.1, 3.5.5.2, 3.5.5.5, 3.5.5.7
   2 H2O + a nitrile ⇌ NH4(+) + fatty acid anion  (intracellular)
   Genes: CJJ81176_1076
   KEGG R00540

8. Reduced flavodoxin:dinitrogen oxidoreductase (ATP-hydrolysing) (MNXR59798_i), EC 1.19.6.1
   H2O + ATP + 6 a reduced flavodoxin + dinitrogen ⇌ 2 NH4(+) + 6 an oxidized flavodoxin + ADP + phosphate  (intracellular)
   Genes: CJJ81176_1384
   KEGG R05186

9. reduced ferredoxin:dinitrogen oxidoreductase (ATP-hydrolysing) (MNXR56267_i), EC 1.18.6.1
   8 H(+) + 8 reduced ferredoxin + 16 H2O + 16 ATP + dinitrogen ⇌ 2 NH4(+) + 8 oxidized ferredoxin + 16 ADP + 16 phosphate + H2  (intracellular)
   Genes: CJJ81176_1384
   KEGG R05185

10. nitrite:ferredoxin oxidoreductase (MNXR7602_i), EC 1.7.7.2
   nitrite + 2 oxidized ferredoxin + H2O ⇌ 2 reduced ferredoxin + nitrate  (intracellular)
   Genes: CJJ81176_0801 or CJJ81176_0804
   KEGG R00791

11. Ammonia:ferredoxin oxidoreductase (MNXR56716_i), EC 1.7.7.1
   7 H(+) + nitrite + 6 reduced ferredoxin ⇌ NH4(+) + 6 oxidized ferredoxin + 2 H2O  (intracellular)
   Genes: CJJ81176_1359 or CJJ81176_1360
   KEGG R00790

12. NIRBD-RXN.c (MNXR55793_i), EC 1.6.6.-, 1.7.1.4
   5 H(+) + 3 NADH(2-) + nitrite ⇌ NH4(+) + 2 H2O + 3 NAD(+)  (intracellular)
   Genes: CJJ81176_1359 or CJJ81176_1360
   KEGG R00787

13. nitrite:NAD+ oxidoreductase (MNXR10236_i), EC 1.17.3.2, 1.7.1.1, 1.7.1.2
   H(+) + NADH(2-) + nitrate ⇌ nitrite + H2O + NAD(+)  (intracellular)
   Genes: CJJ81176_0801 or CJJ81176_0804
   KEGG R00794

14. nitrite:acceptor oxidoreductase (MNXR56726_i), EC 1.7.99.4
   nitrite + H2O + an oxidized electron acceptor ⇌ nitrate + AH2  (intracellular)
   Genes: CJJ81176_0801 or CJJ81176_0804
   KEGG R00798

15. nitrite:NADP+ oxidoreductase (MNXR6576_i), EC 1.7.1.1, 1.7.1.2, 1.7.1.3
   H(+) + nitrate + NADPH ⇌ nitrite + H2O + NADP(+)  (intracellular)
   Genes: CJJ81176_0801 or CJJ81176_0804
   KEGG R00796

16. Nitrite reductase (NAD(P)H) (MNXR55794_i), EC 1.7.1.4
   5 H(+) + nitrite + 3 NADPH ⇌ NH4(+) + 2 H2O + 3 NADP(+)  (intracellular)
   Genes: CJJ81176_1359 or CJJ81176_1360
   KEGG R00789

17. ethylnitronate:oxygen 2-oxidoreductase (nitrite-forming) (MNXR59104_i), EC 1.13.12.16
   H(+) + nitrite + H2O + flavin mononucleotide + acetaldehyde ⇌ FMNH2 + nitroethane + dioxygen  (intracellular)
   Genes: CJJ81176_1286
   KEGG R00025

18. carbonate hydro-lyase (carbon-dioxide-forming) (MNXR2856_i), EC 1.6.5.4, 4.2.1.1
   H(+) + bicarbonate ⇌ CO(2) + H2O  (intracellular)
   Genes: CJJ81176_0262
   KEGG R00132, R10092

Genes: CJJ81176_0033, CJJ81176_0035, CJJ81176_0783, CJJ81176_0722, CJJ81176_0801, CJJ81176_0804, CJJ81176_1286, CJJ81176_1359, CJJ81176_1360, CJJ81176_1076, CJJ81176_0262, CJJ81176_1384